Pentose and glucuronate interconversions in Eggerthella lenta
Subsystem of Eggerthella lenta DSM 11767 (maitevs/proyecto_redes), a genome-scale metabolic model of Eggerthella lenta. It holds 4 reactions and 24 genes.
The model file names no subsystems; reactions are grouped by the subsystem or pathway that their identifiers have in BiGG, VMH, KEGG or MetaCyc, so a group may be only a fragment of its pathway.

- L-arabinitol + NADP+ <=> L-arabinose + H+ + NADPH in the cytosol. L-arabinitol:NADP oxidoreductase, encoded by Eggerthella_lenta_DSM11767_CDS_1357_CDS or Eggerthella_lenta_DSM11767_CDS_1357.
- H2O + 2 NAD+ + UDPglucose <=> 3 H+ + 2 NADH + UDP-D-glucuronate in the cytosol. UDPglucoseNAD+ oxidoreductase, encoded by Eggerthella_lenta_DSM11767_CDS_1080_CDS or Eggerthella_lenta_DSM11767_CDS_1080 or Eggerthella_lenta_DSM11767_CDS_2810 or Eggerthella_lenta_DSM11767_CDS_2701 or Eggerthella_lenta_DSM11767_CDS_2810_CDS or Eggerthella_lenta_DSM11767_CDS_2701_CDS.
- D-Arabinonate <=> 2-Dehydro-3-deoxy-D-xylonate + H2O in the cytosol. D-Arabinonate hydro-lyase, encoded by Eggerthella_lenta_DSM11767_CDS_3126_CDS or Eggerthella_lenta_DSM11767_CDS_3126.
- Undecaprenyl phosphate + UDP-D-galactose(2-) <=> Alpha-D-galactosyl-diphosphoundecaprenol + UMP in the cytosol. UDP galactose:undecaprenyl-phosphate galactose phosphotransferase, encoded by Eggerthella_lenta_DSM11767_CDS_1100_CDS or Eggerthella_lenta_DSM11767_CDS_2812_CDS or Eggerthella_lenta_DSM11767_CDS_2812 or Eggerthella_lenta_DSM11767_CDS_759_CDS or Eggerthella_lenta_DSM11767_CDS_2813_CDS or Eggerthella_lenta_DSM11767_CDS_759 or Eggerthella_lenta_DSM11767_CDS_1100 or Eggerthella_lenta_DSM11767_CDS_2703_CDS or Eggerthella_lenta_DSM11767_CDS_730_CDS or Eggerthella_lenta_DSM11767_CDS_2703 or Eggerthella_lenta_DSM11767_CDS_2813 or Eggerthella_lenta_DSM11767_CDS_2388 or Eggerthella_lenta_DSM11767_CDS_2388_CDS or Eggerthella_lenta_DSM11767_CDS_730.

Genes: Eggerthella_lenta_DSM11767_CDS_1357_CDS, Eggerthella_lenta_DSM11767_CDS_1357, Eggerthella_lenta_DSM11767_CDS_1080_CDS, Eggerthella_lenta_DSM11767_CDS_1080, Eggerthella_lenta_DSM11767_CDS_2810, Eggerthella_lenta_DSM11767_CDS_2701, Eggerthella_lenta_DSM11767_CDS_2810_CDS, Eggerthella_lenta_DSM11767_CDS_2701_CDS, Eggerthella_lenta_DSM11767_CDS_3126_CDS, Eggerthella_lenta_DSM11767_CDS_3126, Eggerthella_lenta_DSM11767_CDS_1100_CDS, Eggerthella_lenta_DSM11767_CDS_2812_CDS, Eggerthella_lenta_DSM11767_CDS_2812, Eggerthella_lenta_DSM11767_CDS_759_CDS, Eggerthella_lenta_DSM11767_CDS_2813_CDS, Eggerthella_lenta_DSM11767_CDS_759, Eggerthella_lenta_DSM11767_CDS_1100, Eggerthella_lenta_DSM11767_CDS_2703_CDS, Eggerthella_lenta_DSM11767_CDS_730_CDS, Eggerthella_lenta_DSM11767_CDS_2703, Eggerthella_lenta_DSM11767_CDS_2813, Eggerthella_lenta_DSM11767_CDS_2388, Eggerthella_lenta_DSM11767_CDS_2388_CDS, Eggerthella_lenta_DSM11767_CDS_730